Exchange and demand reactions in Fluviicola taffensis DSM 16823
Subsystem of KBase model GCF_000194605.1, a genome-scale metabolic model of Fluviicola taffensis DSM 16823. It holds 25 reactions.

Boundary reactions, extracellular space, leaves the system: CO2; Hg2+; Cd2+; PPi; Pb.
Boundary reactions, extracellular space, both ways: Fe2+; Co2+; Zn2+; Mg; Mn2+; Cl-; fe3; D-Glucose; NH3; Na+; Phosphate; Ca2+; K+; O2; H+; H2O; Cu2+; Sulfate.
Boundary reactions, cytosol, leaves the system: S-Adenosyl-4-methylthio-2-oxobutanoate; Biomass.